# Cardiolipin Biosynthesis CL(18:1(9Z)/18:3(6Z,9Z,12Z)/18:3(6Z,9Z,12Z)/20:3(5Z,8Z,11Z)) (SMP0084915, PW085933)

Organism: Caenorhabditis elegans
Category: Metabolic

## Summary
Cardiolipin (CL) is an important component of the inner mitochondrial membrane where it constitutes about 20% of the total lipid composition. It is essential for the optimal function of numerous enzymes that are involved in mitochondrial energy metabolism (Wikipedia). Cardiolipin biosynthesis occurs mainly in the mitochondria, but there also exists an alternative synthesis route for CDP-diacylglycerol that takes place in the endoplasmic reticulum. This second route may supplement this pathway. All membrane-localized enzymes are coloured dark green in the image. First, dihydroxyacetone phosphate (or glycerone phosphate) from glycolysis is used by the cytosolic enzyme glycerol-3-phosphate dehydrogenase [NAD(+)] to synthesize sn-glycerol 3-phosphate. Second, the mitochondrial outer membrane enzyme glycerol-3-phosphate acyltransferase esterifies an acyl-group to the sn-1 position of sn-glycerol 3-phosphate to form 1-acyl-sn-glycerol 3-phosphate (lysophosphatidic acid or LPA). Third, the enzyme 1-acyl-sn-glycerol-3-phosphate acyltransferase converts LPA into phosphatidic acid (PA or 1,2-diacyl-sn-glycerol 3-phosphate) by esterifying an acyl-group to the sn-2 position of the glycerol backbone. PA is then transferred to the inner mitochondrial membrane to continue cardiolipin synthesis. Fourth, magnesium-dependent phosphatidate cytidylyltransferase catalyzes the conversion of PA into CDP-diacylglycerol. Fifth, CDP-diacylglycerol--glycerol-3-phosphate 3-phosphatidyltransferase synthesizes phosphatidylglycerophosphate (PGP). Sixth, phosphatidylglycerophosphatase and protein-tyrosine phosphatase dephosphorylates PGP to form phosphatidylglycerol (PG). Last, cardiolipin synthase catalyzes the synthesis of cardiolipin by transferring a phosphatidyl group from a second CDP-diacylglycerol to PG.

## Reactions and transport
1. NADH + Dihydroxyacetone phosphate + Hydrogen Ion => NAD + Glycerol 3-phosphate; catalyst: Glycerol-3-phosphate dehydrogenase [NAD(+)], cytoplasmic (gpdh-2)
2. Oleoyl-CoA + Glycerol 3-phosphate => Coenzyme A + LPA(18:1(9Z)/0:0); catalyst: Probable glycerol-3-phosphate acyltransferase, mitochondrial (acl-6)
3. LPA(18:1(9Z)/0:0) + gamma-Linolenoyl-CoA => Coenzyme A + PA(18:1(9Z)/18:3(6Z,9Z,12Z)); catalyst: Putative 1-acyl-sn-glycerol-3-phosphate acyltransferase acl-1 (acl-1)
4. Transport: PA(18:1(9Z)/18:3(6Z,9Z,12Z)) [Mitochondrial Outer Membrane] => PA(18:1(9Z)/18:3(6Z,9Z,12Z)) [Mitochondrial Inner Membrane]
5. Cytidine triphosphate + PA(18:1(9Z)/18:3(6Z,9Z,12Z)) => CDP-DG(18:1(9Z)/18:3(6Z,9Z,12Z)) + Pyrophosphate; catalyst: Phosphatidate cytidylyltransferase (cdgs-1); EC 2.7.7.41
6. CDP-DG(18:1(9Z)/18:3(6Z,9Z,12Z)) + Glycerol 3-phosphate => Cytidine monophosphate + PGP(18:1(9Z)/18:3(6Z,9Z,12Z)); catalyst: CDP-diacylglycerol--glycerol-3-phosphate 3-phosphatidyltransferase (pgs-1); EC 2.7.8.5
7. Water + PGP(18:1(9Z)/18:3(6Z,9Z,12Z)) => PG(18:1(9Z)/18:3(6Z,9Z,12Z)) + Phosphate; catalyst: Uncharacterized protein (F13D11.3)
8. PG(18:1(9Z)/18:3(6Z,9Z,12Z)) + CDP-DG(18:3(6Z,9Z,12Z)/20:3(5Z,8Z,11Z)) => Cytidine monophosphate + CL(18:1(9Z)/18:3(6Z,9Z,12Z)/18:3(6Z,9Z,12Z)/20:3(5Z,8Z,11Z)); catalyst: Probable cardiolipin synthase (CMP-forming) (crls-1)

## Linked pathways
Glycolysis via Dihydroxyacetone phosphate

## Proteins
Probable glycerol-3-phosphate dehydrogenase 2 (gpdh-2, P34517); Probable cardiolipin synthase (CMP-forming) (crls-1, O01916); Uncharacterized protein (F13D11.3, Q19388); CDP-diacylglycerol--glycerol-3-phosphate 3-phosphatidyltransferase (pgs-1, Q9BL79); Phosphatidate cytidylyltransferase (cdgs-1, P53439); Putative 1-acyl-sn-glycerol-3-phosphate acyltransferase acl-1 (acl-1, Q93841); Probable glycerol-3-phosphate acyltransferase, mitochondrial (acl-6, Q22949)

## Metabolites
CDP-DG(18:1(9Z)/18:3(6Z,9Z,12Z)); CDP-DG(18:3(6Z,9Z,12Z)/20:3(5Z,8Z,11Z)); CL(18:1(9Z)/18:3(6Z,9Z,12Z)/18:3(6Z,9Z,12Z)/20:3(5Z,8Z,11Z)); Coenzyme A; Cytidine monophosphate; Cytidine triphosphate; Dihydroxyacetone phosphate; Glycerol 3-phosphate; Hydrogen Ion; LPA(18:1(9Z)/0:0); NAD; NADH; Oleoyl-CoA; PA(18:1(9Z)/18:3(6Z,9Z,12Z)); PG(18:1(9Z)/18:3(6Z,9Z,12Z)); PGP(18:1(9Z)/18:3(6Z,9Z,12Z)); Phosphate; Pyrophosphate; Water; gamma-Linolenoyl-CoA